AGORA2 Bacillus mycoides AH603: Zeatin biosynthesis
Organism: Bacillus mycoides AH603
3 reactions and 3 genes.

reaction | equation | compartment | EC | gene rule | PMID
2-Isopentenyl-diphosphate:ATP delta2-isopentenyltransferase | ATP + Dimethylallyl diphosphate + H+ <-> Isopentenyladenosine-5-triphosphate + Diphosphate | cytosol | - | BCERE0026_RS00320 or WP_016095195.1 | -
2-Isopentenyl-diphosphate:ADP delta2-isopentenyltransferase | ADP + Dimethylallyl diphosphate + H+ <-> Isopnetenyladenosine-5-diphosphate + Diphosphate | cytosol | - | WP_016095195.1 or BCERE0026_RS00320 | -
Thiazole tautomerase (TenI) | 2-[(2R,5Z)-2-Carboxy-4-methylthiazol-5(2H)-ylidene]ethyl phosphate <-> 4-Methyl-5-[2-(phosphonooxy)ethyl]-1,3-thiazole-2-carboxylate | cytosol | - | 526990.3.2619_3.peg | -